Cardiolipin Biosynthesis CL(a-13:0/a-13:0/i-19:0/i-21:0)[rac] (SMP0589011)

Organism: Rattus norvegicus
Category: Metabolite Pathway / Metabolic
Propagated by homology from SMP0356405

Description
Cardiolipin (CL) is an important component of the inner mitochondrial membrane where it constitutes about 20% of the total lipid composition. It is essential for the optimal function of numerous enzymes that are involved in mitochondrial energy metabolism (Wikipedia). Cardiolipin biosynthesis occurs mainly in the mitochondria, but there also exists an alternative synthesis route for CDP-diacylglycerol that takes place in the endoplasmic reticulum. This second route may supplement this pathway. All membrane-localized enzymes are coloured dark green in the image. First, dihydroxyacetone phosphate (or glycerone phosphate) from glycolysis is used by the cytosolic enzyme glycerol-3-phosphate dehydrogenase [NAD(+)] to synthesize sn-glycerol 3-phosphate. Second, the mitochondrial outer membrane enzyme glycerol-3-phosphate acyltransferase esterifies an acyl-group to the sn-1 position of sn-glycerol 3-phosphate to form 1-acyl-sn-glycerol 3-phosphate (lysophosphatidic acid or LPA). Third, the enzyme 1-acyl-sn-glycerol-3-phosphate acyltransferase converts LPA into phosphatidic acid (PA or 1,2-diacyl-sn-glycerol 3-phosphate) by esterifying an acyl-group to the sn-2 position of the glycerol backbone. PA is then transferred to the inner mitochondrial membrane to continue cardiolipin synthesis. Fourth, magnesium-dependent phosphatidate cytidylyltransferase catalyzes the conversion of PA into CDP-diacylglycerol. Fifth, CDP-diacylglycerol--glycerol-3-phosphate 3-phosphatidyltransferase synthesizes phosphatidylglycerophosphate (PGP). Sixth, phosphatidylglycerophosphatase and protein-tyrosine phosphatase dephosphorylates PGP to form phosphatidylglycerol (PG). Last, cardiolipin synthase catalyzes the synthesis of cardiolipin by transferring a phosphatidyl group from a second CDP-diacylglycerol to PG. It requires a divalent metal cation cofactor.

References
PMID 15057822, PMID 22673903, PMID 15489334, PMID 15632090